One subsystem of bin17_IDBA_re-assembly_contigs.fa_assembly.RAST.mdl (vicru93/Community-scale-metabolic-modelling-in-AD), a genome-scale metabolic model of an organism or community that the file does not name: 3 reactions.
The model file names no subsystems; reactions are grouped by the subsystem or pathway that their identifiers have in BiGG, VMH, KEGG or MetaCyc, so a group may be only a fragment of its pathway.

1. fatty acid synthase (n-C18:0)
   2 NADPH + 3 H+ + Malonyl-CoA + Palmitate => H2O + 2 NADP + CoA + CO2 + ocdca  (cytosol)

2. fatty acid synthase (n-C8:0), lumped reaction
   6 NADPH + Acetyl-CoA + 8 H+ + 3 Malonyl-CoA => octanoate + 2 H2O + 6 NADP + 4 CoA + 3 CO2  (cytosol)

3. fatty acid synthase (n-C10:0)
   2 NADPH + 3 H+ + Malonyl-CoA + octanoate => H2O + 2 NADP + CoA + CO2 + Decanoate  (cytosol)

Subsystem: Fatty Acid Metabolism